One subsystem of 1261070.4 (emmamglass/Gardnerella_Pangenome), a genome-scale metabolic model of Gardnerella vaginalis JCP8481B: 13 reactions and 7 genes.
The model file names no subsystems; reactions are grouped by the subsystem or pathway that their identifiers have in BiGG, VMH, KEGG or MetaCyc, so a group may be only a fragment of its pathway.
Identifiers like gvg:HMPREF0421_20443 are KEGG genes, often of other species, which seem to stand in for this genome's matching genes.

reaction | equation | compartment | EC | gene rule | PMID
Dihydroneopterin Aldolase | Dihydroneopterin ⇌ Glycolaldehyde + 6-hydroxymethyl dihydropterin | cytosol | 4.1.2.25 | gvg:HMPREF0421_20443 | -
2-amino-4-hydroxy-6-hydroxymethyldihydropteridine diphosphokinase | 6-hydroxymethyl dihydropterin + ATP ⇌ 2-Amino-4-hydroxy-6-hydroxymethyl-7-8-dihydropteridinediphosphate + AMP + 2 H+ | cytosol | 2.7.6.3 | gvg:HMPREF0421_20443 or gva:HMPREF0424_0664 | -
(2-amino-4-hydroxy-7,8-dihydropteridin-6-yl)methyl-diphosphate:4-aminobenzoate 2-amino-4-hydroxydihydropteridine-6-methenyltransferase | ABEE + 2-Amino-4-hydroxy-6-hydroxymethyl-7-8-dihydropteridinediphosphate → PPi + Dihydropteroate | cytosol | 2.5.1.15 | gva:HMPREF0424_0665 | -
7,8-dihydrofolate synthetase | Dihydropteroate + ATP + L-Glutamate → Dihydrofolate + ADP + Phosphate + H+ | cytosol | 6.3.2.12, 6.3.2.17 | gva:HMPREF0424_0464 | -
2-Amino-4-hydroxy-6-hydroxymethyl-7,8-dihydropteridine:4- | ABEE + 6-hydroxymethyl dihydropterin ⇌ H2O + Dihydropteroate | cytosol | 2.5.1.15 | gva:HMPREF0424_0665 | -
Gtp 8,9-Hydrolase | H2O + GTP → Formamidopyrimidine nucleoside triphosphate + H+ | cytosol | 3.5.4.16 | fhw:RN87_10640 | -
Formamidopyrimidine Nucleoside Triphosphate Amidohydrolase | H2O + Formamidopyrimidine nucleoside triphosphate ⇌ Formate + 2,5-Diaminopyrimidine nucleoside triphosphate + H+ | cytosol | 3.5.4.16 | fhw:RN87_10640 | -
2,5-Diaminopyrimidine Nucleoside Triphosphate Mutase | 2,5-Diaminopyrimidine nucleoside triphosphate ⇌ 2,5-Diamino-6-(5'-triphosphoryl-3',4'-trihydroxy-2'-oxopentyl)- amino-4-oxopyrimidine | cytosol | 3.5.4.16 | fhw:RN87_10640 | -
2-Amino-4-Hydroxy-6-(Erythro-1,2,3-Trihydroxypropyl) Dihydropteridine Triphosphate Hydrolase | 2,5-Diamino-6-(5'-triphosphoryl-3',4'-trihydroxy-2'-oxopentyl)- amino-4-oxopyrimidine → 7,8-Dihydroneopterin 3'-triphosphate + H2O | cytosol | 3.5.4.16 | fhw:RN87_10640 | -
Molybdenum Cofactor Biosynthesis Protein 1 | H2O + GTP → 8-amino-2,12,12-trihydroxy-4,4a,5a,6,9,10,11,11a,12,12a-decahydro-[1,3,2]dioxaphosphinino[4',5':5,6]pyrano[3,2-g]pteridine 2-oxide + PPi + H+ | cytosol | 4.1.99.18 | mtuh:I917_06110 | -
Aminodeoxychorismate Synthase | L-Glutamine + Chorismate ⇌ ADC + L-Glutamate | cytosol | 2.6.1.85 | roa:Pd630_LPD03332 | -
Folylpolyglutamate synthase | ATP + L-Glutamate + Tetrahydrofolate ⇌ THF-L-glutamate + ADP + Phosphate + H+ | cytosol | 6.3.2.17 | gva:HMPREF0424_0464 | -
Tetrahydrofolyl-[Glu](n):L-glutamate gamma-ligase (ADP-forming) | ATP + L-Glutamate ⇌ ADP + Phosphate + THF-L-glutamate | cytosol | 6.3.2.17 | gva:HMPREF0424_0464 | -

Subsystem: Folate biosynthesis